A KEGG organism pathway
Organism: Methanobacterium alkalithermotolerans (Prokaryotes > Archaea > Methanobacteriota > Methanobacterium)
Projected from a reference pathway through KEGG orthologs, so not all of it need apply to this organism.

Reactions:
* 3-Oxohexanoyl-CoA <=> Butanoyl-CoA + Acetyl-CoA. Acetyl-CoA + Butanoyl-CoA <=> CoA + 3-Oxohexanoyl-CoA (R01177, EC 2.3.1.9). Catalysed by acetyl-CoA C-acetyltransferase: HYG87_03280.
* Acetoacetyl-CoA <=> Acetyl-CoA. 2 Acetyl-CoA <=> CoA + Acetoacetyl-CoA (R00238, EC 2.3.1.9). Catalysed by acetyl-CoA C-acetyltransferase: HYG87_03280.
* Hexadecanoic acid => Palmitoyl-CoA. ATP + Hexadecanoic acid + CoA <=> AMP + Palmitoyl-CoA + Diphosphate (R01280, EC 6.2.1.3). Catalysed by long-chain-fatty-acid---CoA ligase: HYG87_07295.

Name of this pathway: Fatty acid metabolism - Methanobacterium alkalithermotolerans
KEGG pathway meme01212
Class: Pathway map

Modules complete in this genome:
* beta-Oxidation, acyl-CoA synthesis (M00086)
